One subsystem of Lactobacillus plantarum strain P42 (Tjmoutinho/Lactobacillus), a genome-scale metabolic model of Lactiplantibacillus plantarum: 3 reactions and 8 genes.
The model file names no subsystems; reactions are grouped by the subsystem or pathway that their identifiers have in BiGG, VMH, KEGG or MetaCyc, so a group may be only a fragment of its pathway.

1. ATP:glycerol 3-phosphotransferase, EC 2.7.1.30
   ATP + Glycerol <-> ADP + H+ + Glycerol-3-phosphate  (cytosol)
   Genes: 1590_._329_._peg_._1578 or 1590_._329_._peg_._1712

2. Glycerol:NAD+ oxidoreductase, EC 1.1.1.-, 1.1.1.1, 1.1.1.21
   NAD + Glycerol <-> NADH + H+ + D-Glyceraldehyde  (cytosol)
   Genes: 1590_._329_._peg_._1137 or 1590_._329_._peg_._1669 or 1590_._329_._peg_._2145 or 1590_._329_._peg_._269 or 1590_._329_._peg_._643

3. propane-1,3-diol:NAD+ 1-oxidoreductase, EC 1.1.1.202
   NAD + 1,3-Propanediol <-> NADH + H+ + 3-Hydroxypropanal  (cytosol)
   Genes: 1590_._329_._peg_._1136 or 1590_._329_._peg_._1136

Subsystem: Glycerolipid metabolism